De Novo Triacylglycerol Biosynthesis TG(21:0/22:0/i-19:0) (SMP0035496, PW036398)

Organism: Homo sapiens
Category: Metabolic

Summary
A triglyceride (TG, triacylglycerol, TAG, or triacylglyceride) is an ester derived from glycerol and three fatty acids. Triglycerides are the main constituents of body fat in humans and other animals, as well as vegetable fat. They are also present in the blood to enable the bidirectional transference of adipose fat and blood glucose from the liver, and are a major component of human skin oils. (Wikipedia) De novo biosynthesis of triglycerides is also known as the phosphatidic acid pathway, and it is mainly associated with the liver and adipose tissue. All membrane-localized enzymes are coloured dark green in the image. First, dihydroxyacetone phosphate (or glycerone phosphate) from glycolysis is used by the cytosolic enzyme glycerol-3-phosphate dehydrogenase [NAD(+)] to synthesize sn-glycerol 3-phosphate. Second, the mitochondrial outer membrane enzyme glycerol-3-phosphate acyltransferase esterifies an acyl-group to the sn-1 position of sn-glycerol 3-phosphate to form 1-acyl-sn-glycerol 3-phosphate (lysophosphatidic acid or LPA). The next three steps are localized to the endoplasmic reticulum membrane. The enzyme 1-acyl-sn-glycerol-3-phosphate acyltransferase converts LPA into phosphatidic acid (1,2-diacyl-sn-glycerol 3-phosphate) by esterifying an acyl-group to the sn-2 position of the glycerol backbone. Next, magnesium-dependent phosphatidate phosphatase catalyzes the conversion of phosphatidic acid into diacylglycerol. Last, the enzyme diacylglycerol O-acyltransferase synthesizes triacylglycerol from diacylglycerol and a fatty acyl-CoA.

Reactions and transport
1. NADH + Dihydroxyacetone phosphate + Hydrogen Ion => NAD + Glycerol 3-phosphate; catalysed by Glycerol-3-phosphate dehydrogenase [NAD(+)], cytoplasmic (GPD1)
2. Heneicosanoyl-CoA + Glycerol 3-phosphate => Coenzyme A + LPA(21:0/0:0); catalysed by Glycerol-3-phosphate acyltransferase 1, mitochondrial (GPAM)
3. LPA(21:0/0:0) + Docosanoyl-CoA => Coenzyme A + PA(21:0/22:0); catalysed by 1-acyl-sn-glycerol-3-phosphate acyltransferase alpha (AGPAT1)
4. Water + PA(21:0/22:0) => DG(21:0/22:0/0:0) + Phosphate; catalysed by Phosphatidate phosphatase LPIN1 (LPIN1)
5. Isononadecanoyl-CoA + DG(21:0/22:0/0:0) => Coenzyme A + TG(21:0/22:0/i-19:0); catalysed by Diacylglycerol O-acyltransferase 1 (DGAT1)

Linked pathways
Glycolysis via Dihydroxyacetone phosphate

Proteins
Glycerol-3-phosphate acyltransferase 1, mitochondrial (GPAM, Q9HCL2); Glycerol-3-phosphate dehydrogenase [NAD(+)], cytoplasmic (GPD1, P21695); 1-acyl-sn-glycerol-3-phosphate acyltransferase alpha (AGPAT1, Q99943); Diacylglycerol O-acyltransferase 1 (DGAT1, O75907); Phosphatidate phosphatase LPIN1 (LPIN1, Q14693)

Metabolites
Coenzyme A; DG(21:0/22:0/0:0); Dihydroxyacetone phosphate; Docosanoyl-CoA; Glycerol 3-phosphate; Heneicosanoyl-CoA; Hydrogen Ion; Isononadecanoyl-CoA; LPA(21:0/0:0); NAD; NADH; PA(21:0/22:0); Phosphate; TG(21:0/22:0/i-19:0); Water

References
PMID 18238778, PMID 21873652, PMID 16214399, PMID 8944226, PMID 24549054, PMID 7772607, PMID 14702039, PMID 17974005